Ubiquinone and other terpenoid-quinone biosynthesis in Lacticaseibacillus paracasei
Subsystem of Lactobacillus paracasei strain B2 (Tjmoutinho/Lactobacillus), a genome-scale metabolic model of Lacticaseibacillus paracasei. It holds 7 reactions and 6 genes.
The model file names no subsystems; reactions are grouped by the subsystem or pathway that their identifiers have in BiGG, VMH, KEGG or MetaCyc, so a group may be only a fragment of its pathway.

reaction | equation | compartment | EC | gene rule | PMID
L-Tyrosine:2-oxoglutarate aminotransferase | 2-Oxoglutarate + L-Tyrosine <=> L-Glutamate + p-hydroxyphenylpyruvate | cytosol | 2.6.1.1, 2.6.1.5, 2.6.1.57 | (1597_._135_._peg_._1082 or 1597_._135_._peg_._3137) or (1597_._135_._peg_._1969 or 1597_._135_._peg_._2171) or (1597_._135_._peg_._3074 or 1597_._135_._peg_._3084) | -
all-trans-octaprenyl-diphosphate:4-hydroxybenzoate 3-octaprenyltransferase | 4-Hydroxybenzoate + Farnesylfarnesylgeraniol => PPi + H+ + 3-Octaprenyl-4-hydroxybenzoate | cytosol | 2.5.1.-, 2.5.1.39 | - | -
3-octaprenyl-4-hydroxybenzoate carboxy-lyase | H+ + 3-Octaprenyl-4-hydroxybenzoate => CO2 + 2-Octaprenylphenol | cytosol | 4.1.1.- | - | -
rxn03397_c | S-Adenosyl-L-methionine + 2-Octaprenyl-6-methoxy-1,4-benzoquinone => S-Adenosyl-homocysteine + H+ + 2-Octaprenyl-3-methyl-6-methoxy-1,4-benzoquinone | cytosol | 2.1.1.201 | - | -
2-Octaprenyl-3-methyl-6-methoxy-1,4-benzoquinone ,NADPH2:oxygen oxidoreductase | NADPH + O2 + H+ + 2-Octaprenyl-3-methyl-6-methoxy-1,4-benzoquinone => H2O + NADP + 2-Octaprenyl-3-methyl-5-hydroxy-6-methoxy-1,4-benzoquinone | cytosol | 1.14.13.- | - | -
3-demethylubiquinone-9 3-o-methyltransferase | S-Adenosyl-L-methionine + 2-Octaprenyl-3-methyl-5-hydroxy-6-methoxy-1,4-benzoquinone => S-Adenosyl-homocysteine + H+ + Ubiquinone-8 | cytosol | 2.1.1.64 | - | -
S-adenosyl-L-methionine:3-(all-trans-octaprenyl)benzene-1,2-diol 2-O-methyltransferase | S-Adenosyl-L-methionine + 2-Octaprenyl-6-hydroxyphenol => S-Adenosyl-homocysteine + H+ + 2-Octaprenyl-6-methoxyphenol | cytosol | 2.1.1.222 | - | -